combine_halo_meta100_iJO1366_gap_fill_with_core_biomass_without_missing_genes (Halo-GEM), a genome-scale metabolic model of an organism that the file does not name: subsystems with one or two reactions (part 3 of 3)

1. mycothiol-arsenate ligase, EC 2.8.4.2
   arsenate + mycothiol => mycothiol-arsenate conjugate + H2O  (cytosol)
   Genes: g3276
Subsystem: arsenate detoxification III (mycothiol)

1. pyruvate dehydrogenase
   coenzyme A + NAD+ + pyruvate => acetyl-CoA + CO2 + NADH  (cytosol)
   Genes: g3360 or g3033 or g1136 or g1137
Subsystem: anaerobic energy metabolism (invertebrates, mitochondrial);photosynthetic 3-hydroxybutanoate biosynthesis (engineered);1-butanol autotrophic biosynthesis (engineered);superpathway of glycolysis, pyruvate dehydrogenase, TCA, and glyoxylate bypass;pyruvate fermentation to acetate V;pyruvate fermentation to acetate II

1. 4-guanidinobutyraldehyde dehydrogenase, EC 1.2.1.54
   4-guanidinobutyraldehyde + NAD+ + H2O => 4-guanidinobutanoate + NADH + 2 H+  (cytosol)
   Genes: g1468 or g1480
Subsystem: L-arginine degradation IX (arginine:pyruvate transaminase pathway);L-arginine degradation VIII (arginine oxidase pathway)

1. 2-aminomuconic 6-semialdehyde dehydrogenase;2-aminomuconate-semialdehyde dehydrogenase;2-aminomuconate semialdehyde dehydrogenase;2-aminomucoate semialdehyde dehydrogenase;2-aminomuconate 6-semialdehyde dehydrogenase, EC 1.2.1.32
   (2Z,4E)-2-amino-6-oxohexa-2,4-dienoate + NAD+ + H2O => (2Z,4E)-2-aminomuconate + NADH + H+  (cytosol)
   Genes: g2369
Subsystem: 2-amino-3-carboxymuconate semialdehyde degradation to 2-hydroxypentadienoate;2-aminophenol degradation;2-amino-3-carboxymuconate semialdehyde degradation to glutaryl-CoA;2-nitrobenzoate degradation I

1. alpha-aminoadipic semialdehyde dehydrogenase, EC 1.2.1.31
   (S)-2-amino-6-oxohexanoate + NAD(P)+ + H2O => L-2-aminoadipate + NADH-P-OR-NOP + 2 H+  (cytosol)
   Genes: g1600
Subsystem: L-lysine degradation XI (mammalian)

1. NAD-dependent formate dehydrogenase;NAD+-dependent formate dehydrogenase, EC 1.17.1.9
   formate + NAD+ <=> CO2 + NADH  (cytosol)
   Genes: g2352 or g2354
Subsystem: oxalate degradation VI;oxalate degradation III;formate oxidation to CO2;purine nucleobases degradation II (anaerobic);purine nucleobases degradation I (anaerobic)

1. glyceraldehyde-3-phosphate dehydrogenase, EC 1.2.1.13
   3-phospho-D-glyceroyl-phosphate + NADPH + H+ => D-glyceraldehyde 3-phosphate + NADP+ + phosphate  (cytosol)
   Genes: g3579
Subsystem: Calvin-Benson-Bassham cycle

1. cob(II)alamin reductase
   2 CPD-20904 + Reduced-Flavoproteins => 2 CPD-20905 + Oxidized-Flavoproteins + 2 H+  (cytosol)
   Genes: g0051
Subsystem: adenosylcobalamin salvage from cobalamin;cobalamin salvage (eukaryotic)

1. ethanol dehydrogenase;alcohol dehydrogenase, EC 1.1.5.5
   acetaldehyde + UQH2 => ethanol + UQ  (cytosol)
   Genes: g1556
Subsystem: long chain fatty acid ester synthesis (engineered)

1. icotinate-nucleotide--benzimidazole phosphoribosyltransferase, EC 2.4.2.21
   5-methylbenzimidazole + beta-nicotinate D-ribonucleotide => 5-methylbenzimidazole ribotide phosphate + nicotinate + H+  (cytosol)
   Genes: g3435
Subsystem: 5-methylbenzimidazolyl adenosylcobamide biosynthesis from adenosylcobinamide-GDP

1. decaprenyl diphosphate phosphatase
   mono-trans,octa-cis-decaprenyl diphosphate + H2O => trans,octacis-decaprenyl phosphate + H+ + phosphate  (cytosol)
   Genes: g1883
Subsystem: mono-trans, poly-cis decaprenyl phosphate biosynthesis

1. acyl-CoA oxidase;acyl coA oxidase;fatty acyl-CoA oxidase;fatty-acyl coenzyme A oxidase;acyl-coenzyme A oxidase;branched chain fatty acyl-CoA oxidase, EC 1.3.3.6
   oxygen + Saturated-Fatty-Acyl-CoA => hydrogen peroxide + trans-2,3-dehydroacyl-CoA  (cytosol)
   Genes: g2671
Subsystem: methyl ketone biosynthesis (engineered);fatty acid beta-oxidation (peroxisome, yeast);fatty acid beta-oxidation VI (peroxisome);fatty acid beta-oxidation II (peroxisome)

1. pre-bisucaberin synthetase
   ATP + 2 N-hydroxy-N-succinylcadaverine => AMP + pre-bisucaberin + diphosphate + H+  (cytosol)
   Genes: g1673
2. pre-bisucaberin cyclase
   ATP + pre-bisucaberin => AMP + bisucaberin + diphosphate + H+  (cytosol)
   Genes: g1673
Subsystem: bisucaberin biosynthesis

1. 3-hydroxyanthranilate 3,4-dioxygenase, EC 1.13.11.6
   3-hydroxyanthranilate + oxygen => 2-amino-3-carboxymuconate-6-semialdehyde + H+  (cytosol)
   Genes: g2375
Subsystem: L-tryptophan degradation to 2-amino-3-carboxymuconate semialdehyde;2-nitrobenzoate degradation I;L-tryptophan degradation XII (Geobacillus);L-tryptophan degradation XI (mammalian, via kynurenine)

1. putrescine N-hydroxylase
   NADPH + oxygen + putrescine => N-hydroxyputrescine + NADP+ + H2O  (cytosol)
   Genes: g1671
Subsystem: alcaligin biosynthesis;putrebactin biosynthesis

1. beta-tabtoxin peptidase
   beta-tabtoxin + H2O => tabtoxinine-beta-lactam + L-threonine  (cytosol)
   Genes: g1611
Subsystem: tabtoxinine-beta-lactam biosynthesis

1. UDP-N-acetyl-alpha-D-muramoyl-L-alanyl-L-glutamate epimerase
   ATP + UDP-N-acetyl-alpha-D-muramoyl-L-alanyl-L-glutamate + H2O => AMP + diphosphate + H+ + UDP-N-acetyl-alpha-D-muramoyl-L-alanyl-D-glutamate  (cytosol)
   Genes: g2397
Subsystem: UDP-N-acetylmuramoyl-pentapeptide biosynthesis III (meso-diaminopimelate containing)

1. hydroxycadaverine acyl transferase;hydroxycadaverine succinyl-transferase
   N-hydroxycadaverine + succinyl-CoA => coenzyme A + N-hydroxy-N-succinylcadaverine  (cytosol)
   Genes: g1673
Subsystem: bisucaberin biosynthesis;desferrioxamine E biosynthesis;desferrioxamine B biosynthesis

1. 2-(hydroxymethyl)glutarate dehydrogenase, EC 1.1.1.291
   (S)-2-formylglutarate + NADH + H+ => (S)-2-hydroxymethylglutarate + NAD+  (cytosol)
   Genes: g3025
2. 3-methylitaconate Delta-isomerase, EC 5.3.3.6
   (R)-3-methylitaconate => dimethylmaleate  (cytosol)
   Genes: g3231
Subsystem: nicotinate degradation III

1. dihydroorotate dehydrogenase, EC 1.3.5.2
   (S)-dihydroorotate + ETR-Quinones => ETR-Quinols + orotate  (cytosol)
   Genes: g3093
Subsystem: UMP biosynthesis I

1. 2-methylacetoacetyl-coenzyme A reductase;3-hydroxy-2-methylbutyryl-CoA dehydrogenase, EC 1.1.1.178
   (2S,3S)-3-hydroxy-2-methylbutanoyl-CoA + NAD+ <=> 2-methylacetoacetyl-CoA + NADH + H+  (cytosol)
   Genes: g3283
Subsystem: fermentation to 2-methylbutanoate;L-isoleucine degradation I

1. glutathione-specific gamma-glutamylcyclotransferase, EC 4.3.2.7
   glutathione => 5-oxo-L-proline + L-cysteinylglycine  (cytosol)
   Genes: g1486
Subsystem: 5-oxo-L-proline metabolism

1. UDP-N-acetyl-alpha-D-glucosamine 6-dehydrogenase;UDP-N-acetylglucosamine 6-dehydrogenase, EC 1.1.1.136
   2 NAD+ + UDP-N-acetyl-alpha-D-glucosamine + H2O => 2 NADH + 3 H+ + UDP-N-acetyl-alpha-D-glucosaminouronate  (cytosol)
   Genes: g0567
Subsystem: UDP-N-acetyl-alpha-D-galactosaminuronate biosynthesis;UDP-2,3-diacetamido-2,3-dideoxy-alpha-D-mannuronate biosynthesis

1. fumarate reductase, EC 1.3.5.4
   fumarate + MQH2 <=> Menaquinones + succinate  (cytosol)
   Genes: g0136 or g0137
Subsystem: glycerol-3-phosphate to fumarate electron transfer;hydrogen to fumarate electron transfer;reductive TCA cycle II;incomplete reductive TCA cycle;reductive TCA cycle I;mixed acid fermentation;NADH to fumarate electron transfer;TCA cycle VIII (helicobacter);pyruvate fermentation to propanoate I

1. nitrate reductase;menaquinol:nitrate oxidoreductase, EC 1.7.5.1
   MQH2 + nitrate => Menaquinones + nitrite + H2O  (cytosol)
   Genes: g0145 or g0148
Subsystem: nitrate reduction IX (dissimilatory);nitrate reduction VIII (dissimilatory);nitrate reduction III (dissimilatory)

1. glycerol-3-phosphate dehydrogenase, EC 1.1.5.3
   ETR-Quinones + sn-glycerol 3-phosphate => glycerone phosphate + ETR-Quinols  (cytosol)
   Genes: g0172
Subsystem: glycerophosphodiester degradation;glycerol degradation I;glycerol-3-phosphate shuttle

1. NADH:menaquinone oxidoreductase (H+-transporting)
   Menaquinones + NADH + H+ => MQH2 + NAD+  (cytosol)
   Genes: g0698
Subsystem: NADH to hydrogen peroxide electron transfer;NADH to trimethylamine N-oxide electron transfer;NADH to dimethyl sulfoxide electron transfer;nitrate reduction VIII (dissimilatory);NADH to fumarate electron transfer

1. S-sulfo-L-cysteine synthase;S-sulfocysteine synthase, EC 2.5.1.144
   O-acetyl-L-serine + thiosulfate <=> acetate + H+ + S-sulfo-L-cysteine  (cytosol)
   Genes: g0274
2. S-sulfo-L-cysteine reductase
   Red-Glutaredoxins + S-sulfo-L-cysteine => L-cysteine + Ox-Glutaredoxins + H+ + sulfite  (cytosol)
   Genes: g3923
Subsystem: L-cysteine biosynthesis VII (from S-sulfo-L-cysteine)

1. D-alanine:quinone oxidoreductase (deaminating)
   D-alanine + ETR-Quinones + H2O => ammonium + ETR-Quinols + pyruvate  (cytosol)
   Genes: g1490
Subsystem: L-alanine degradation I

1. cytochrome bd-II terminal oxidase;cytochrome bd-I ubiquinol oxidase
   oxygen + 2 UQH2 => 2 UQ + 2 H2O  (cytosol)
   Genes: g3830 or g3707 or g3829
Subsystem: pyruvate to cytochrome bd oxidase electron transfer;NADH to cytochrome bd oxidase electron transfer II;succinate to cytochrome bd oxidase electron transfer;NADH to cytochrome bd oxidase electron transfer I

1. 2-keto-3-methyl-valerate dehydrogenase;3-methyl-2-oxopentanoate dehydrogenase, EC 1.2.1.25
   (S)-3-methyl-2-oxopentanoate + coenzyme A + NAD+ <=> 2-methylbutanoyl-CoA + CO2 + NADH  (cytosol)
   Genes: g2494 or g3033
Subsystem: L-isoleucine degradation I

1. 3-fumarylpyruvate hydrolase, EC 3.7.1.20
   3-fumarylpyruvate + H2O => fumarate + H+ + pyruvate  (cytosol)
   Genes: g1252
Subsystem: gentisate degradation I;5-nitroanthranilate degradation

1. factor-independent urate hydroxylase
   A(H2) + oxygen + urate => (S)-5-hydroxyisourate + an oxidized electron carrier + H2O  (cytosol)
   Genes: g3353 or g1096
Subsystem: urate conversion to allantoin III

1. succinate dehydrogenase (ubiquinone);succinate:quinone oxidoreductase;succinate-ubiquinone reductase, EC 1.3.5.1
   succinate + UQ => fumarate + UQH2  (cytosol)
   Genes: g3030 or g3029 or g3027
Subsystem: TCA cycle III (animals);aerobic respiration I (cytochrome c);aerobic respiration II (cytochrome c) (yeast);aerobic respiration III (alternative oxidase pathway);succinate to cytochrome bd oxidase electron transfer;succinate to cytochrome bo oxidase electron transfer

1. tryptophanmdashpyruvate aminotransferase;L-tryptophan:pyruvate aminotransferase, EC 2.6.1.99
   pyruvate + L-tryptophan <=> (indol-3-yl)pyruvate + L-alanine  (cytosol)
   Genes: g1277 or g2636
Subsystem: indolmycin biosynthesis;indole-3-acetate biosynthesis I

1. glucose dehydrogenase;D-glucose dehydrogenase, EC 1.1.5.2
   D-Glucose + UQ => D-glucono-1,5-lactone + UQH2  (cytosol)
   Genes: g2799
Subsystem: glucose and glucose-1-phosphate degradation;glucose degradation (oxidative);L-ascorbate biosynthesis VI (engineered pathway)

1. 5-amino-6-(5-phospho-D-ribitylamino)uracil phosphatase, EC 3.1.3.104
   5-amino-6-(5-phospho-D-ribitylamino)uracil + H2O => 5-amino-6-(D-ribitylamino)uracil + phosphate  (cytosol)
   Genes: g1803
Subsystem: toxoflavin biosynthesis;flavin biosynthesis III (fungi);flavin biosynthesis II (archaea);flavin biosynthesis I (bacteria and plants)

1. ribose-5-phosphate isomerase;ribose-5-phosphate isomerase A;ribose 5-phosphate isomerase, EC 5.3.1.6
   ribose-5-phosphate <=> D-ribulose 5-phosphate  (cytosol)
   Genes: g1947
Subsystem: Bifidobacterium shunt;Calvin-Benson-Bassham cycle;Rubisco shunt;pentose phosphate pathway (non-oxidative branch);formaldehyde assimilation III (dihydroxyacetone cycle);formaldehyde assimilation II (assimilatory RuMP Cycle)

1. ubiquinol:nitrate oxidoreductase, EC 1.7.5.1
   nitrate + UQH2 => nitrite + UQ + H2O  (cytosol)
   Genes: g0148
Subsystem: nitrate reduction VIIIb (dissimilatory)

1. glyphosate oxidase, EC 1.4.3.19
   glyphosate + oxygen + H2O => (aminomethyl)phosphonate + glyoxylate + hydrogen peroxide  (cytosol)
   Genes: g1293
Subsystem: glyphosate degradation II

1. glyphosate oxidoreductase, EC 1.5.3.23
   2 glyphosate + oxygen => 2 (aminomethyl)phosphonate + 2 glyoxylate  (cytosol)
   Genes: g2263
Subsystem: glyphosate degradation I

1. L-proline betaine N-demethylase
   L-proline betaine + NADH-P-OR-NOP + oxygen + H+ => N-methyl-L-proline + formaldehyde + NAD(P)+ + H2O  (cytosol)
   Genes: g2355 or g2356
2. N-methy-L-proline N-demethylase;N-methyl-L-proline N-demethylase
   N-methyl-L-proline + oxygen + H2O => formaldehyde + hydrogen peroxide + L-proline  (cytosol)
   Genes: g2345
Subsystem: proline betaine degradation

1. adenosyl-cobyrate synthase;adenosyl-cobyric acid synthase, EC 6.3.5.10
   4 ATP + adenosyl-cob(III)yrinate a,c-diamide + 4 L-glutamine + 4 H2O => 4 ADP + adenosylcobyrate + 4 L-glutamate + 4 H+ + 4 phosphate  (cytosol)
   Genes: g3523
Subsystem: adenosylcobinamide-GDP biosynthesis from cobyrinate a,c-diamide

1. D-xylonate dehydratase, EC 4.2.1.82
   D-xylonate => 2-dehydro-3-deoxy-D-arabinonate + H2O  (cytosol)
   Genes: g0129
Subsystem: D-xylose degradation III;D-xylose degradation V;D-xylose degradation IV;ethylene glycol biosynthesis (engineered)

1. 5-aminovalerate aminotransferase;5-aminovalerate transaminase, EC 2.6.1.48
   2-oxoglutarate + 5-aminopentanoate <=> glutarate semialdehyde + L-glutamate  (cytosol)
   Genes: g0505 or g2668
Subsystem: L-lysine degradation X;L-lysine degradation IV;L-lysine degradation III

1. (S)-ureidoglycine aminohydrolase, EC 3.5.3.26
   (S)-ureidoglycine + H2O => ammonium + (S)-ureidoglycolate  (cytosol)
   Genes: g1090
Subsystem: allantoin degradation to ureidoglycolate II (ammonia producing);allantoin degradation to glyoxylate II

1. ureidoglycolate urea-lyase;ureidoglycolate lyase, EC 4.3.2.3
   (S)-ureidoglycolate => glyoxylate + urea  (cytosol)
   Genes: g1089
Subsystem: allantoin degradation to glyoxylate III;allantoin degradation to glyoxylate I

1. urease, EC 3.5.1.5
   2 H+ + urea + H2O <=> 2 ammonium + CO2  (cytosol)
   Genes: g1696 or g1698 or g1697
Subsystem: urea degradation II

1. acyl-CoA synthetase;short chain fatty acid CoA ligase;octanoyl-CoA synthetase, EC 6.2.1.3
   ATP + coenzyme A + octanoate => AMP + octanoyl-CoA + diphosphate  (cytosol)
   Genes: g3299
Subsystem: 6-gingerol analog biosynthesis (engineered);octane oxidation

1. UDP-N-acetylmuramoyl-L-alanyl-D-glutamatemdash2,6-diaminopimelate ligase;UDP-N-acetylmuramoyl-L-alanyl-D-glutamate--2,6-diaminopimelate ligase, EC 6.3.2.13
   ATP + meso-diaminopimelate + UDP-N-acetyl-alpha-D-muramoyl-L-alanyl-D-glutamate => ADP + H+ + phosphate + UDP-N-acetyl-alpha-D-muramoyl-L-alanyl-gamma-D-glutamyl-meso-2,6-diaminopimelate  (cytosol)
   Genes: g0360
2. D-alanyl-D-alanine-adding enzyme;UDP-N-acetylmuramoyl-tripeptide--D-alanyl-D-alanine ligase, EC 6.3.2.10
   ATP + D-alanyl-D-alanine + UDP-N-acetyl-alpha-D-muramoyl-L-alanyl-gamma-D-glutamyl-meso-2,6-diaminopimelate => ADP + UDP-N-acetyl-alpha-D-muramoyl-L-alanyl-gamma-D-glutamyl-meso-2,6-diaminopimeloyl-D-alanyl-D-alanine + H+ + phosphate  (cytosol)
   Genes: g0359 or g0673
Subsystem: UDP-N-acetylmuramoyl-pentapeptide biosynthesis III (meso-diaminopimelate containing);UDP-N-acetylmuramoyl-pentapeptide biosynthesis I (meso-diaminopimelate containing)

1. acireductone dioxygenase [nickel(II)-requiring];1,2-dihydroxy-5-(methylthio)pent-1-en-3-one:oxygen oxidoreductase (formate- and CO-forming), EC 1.13.11.53
   1,2-dihydroxy-5-(methylsulfanyl)pent-1-en-3-one + oxygen => carbon monoxide + 3-(methylsulfanyl)propanoate + formate + H+  (cytosol)
   Genes: g1395
Subsystem: 3-methylthiopropanoate biosynthesis

1. 3-keto-5-aminohexanoate cleavage enzyme;3-keto,5-aminohexanoate cleavage enzyme, EC 2.3.1.247
   acetyl-CoA + (S)-5-amino-3-oxohexanoate <=> acetoacetate + (S)-3-aminobutanoyl-CoA  (cytosol)
   Genes: g0483
Subsystem: L-lysine fermentation to acetate and butanoate

1. isopropanol dehydrogenase;propan-2-ol dehydrogenase
   propan-2-ol + NAD+ <=> acetone + NADH + H+  (cytosol)
   Genes: g2351 or g1068 or g2914
Subsystem: propane degradation II;propane degradation I

1. diaminobutanoate acetyltransferase, EC 2.3.1.178
   acetyl-CoA + L-2,4-diaminobutanoate <=> coenzyme A + (2S)-4-acetamido-2-aminobutanoate + H+  (cytosol)
   Genes: g3874
2. ectoine synthase, EC 4.2.1.108
   (2S)-4-acetamido-2-aminobutanoate => ectoine + H2O  (cytosol)
   Genes: g3872
Subsystem: ectoine biosynthesis

1. diaminobutyrate aminotransferase;L-2,4-diaminobutyrate:2-ketoglutarate 4-aminotransferase;diaminobutyrate--2-oxoglutarate transaminase;diaminobutyratemdash2-oxoglutarate transaminase;diaminobutyrate-2-oxoglutarate transaminase;L-2,4-diaminobutyrate aminotransferase, EC 2.6.1.76
   2-oxoglutarate + L-2,4-diaminobutanoate <=> L-glutamate + L-aspartate 4-semialdehyde  (cytosol)
   Genes: g3873
Subsystem: rhizobactin 1021 biosynthesis;baumannoferrin biosynthesis;ectoine degradation;norspermidine biosynthesis;pyoverdine I biosynthesis;ectoine biosynthesis

1. (R)-2-methylmalate hydro-lyase (2-methylmaleate-forming), EC 4.2.1.35
   (R)-citramalate <=> citraconate + H2O  (cytosol)
   Genes: g3630
Subsystem: 2,5-xylenol and 3,5-xylenol degradation;L-isoleucine biosynthesis II

1. quercetin 2,3-dioxygenase, EC 1.13.11.24
   quercetin + oxygen => 2-protocatechuoylphloroglucinolcarboxylate + carbon monoxide  (cytosol)
   Genes: g1731
Subsystem: rutin degradation

1. pyruvate carboxylase, EC 6.4.1.1
   ATP + hydrogencarbonate + pyruvate => ADP + oxaloacetate + H+ + phosphate  (cytosol)
   Genes: g2704
Subsystem: gluconeogenesis II (Methanobacterium thermoautotrophicum);incomplete reductive TCA cycle;gluconeogenesis III;Methanobacterium thermoautotrophicum biosynthetic metabolism

1. pyrroline-5-carboxylate reductase;PCA reductase, EC 1.5.1.2
   (S)-1-pyrroline-5-carboxylate + NADH-P-OR-NOP + 2 H+ => NAD(P)+ + L-proline  (cytosol)
   Genes: g2318
Subsystem: L-ornithine degradation II (Stickland reaction);L-proline biosynthesis III;L-proline biosynthesis I;L-arginine degradation VI (arginase 2 pathway);L-proline biosynthesis II (from arginine)

1. phosphomethylpyrimidine synthase, EC 4.1.99.17
   5-amino-1-(5-phospho-beta-D-ribosyl)imidazole + S-Adenosyl-L-methionine => 4-amino-2-methyl-5-(phosphooxymethyl)pyrimidine + carbon monoxide + 5'-deoxyadenosine + formate + L-methionine + 3 H+  (cytosol)
   Genes: g2916
Subsystem: 4-amino-2-methyl-5-diphosphomethylpyrimidine biosynthesis

1. ribose-phosphate pyrophosphokinase;ribose-phosphate diphosphokinase, EC 2.7.6.1
   ATP + ribose-5-phosphate <=> AMP + H+ + 5-phospho-alpha-D-ribose 1-diphosphate  (cytosol)
   Genes: g3159
Subsystem: PRPP biosynthesis

1. protoporphyrinogen oxidase;protoporphyrinogen IX oxidase, EC 1.3.3.4
   3 oxygen + protoporphyrinogen IX => 3 hydrogen peroxide + protoporphyrin IX  (cytosol)
   Genes: g1906
Subsystem: 3,8-divinyl-chlorophyllide a biosynthesis I (aerobic, light-dependent);3,8-divinyl-chlorophyllide a biosynthesis III (aerobic, light independent);superpathway of heme b biosynthesis from uroporphyrinogen-III;heme b biosynthesis I (aerobic)

1. thiosulfate sulfurtransferase;thiosulfate-sulfurtransferase;thiosulfite-cleaving enzyme, EC 2.8.1.1
   hydrogen cyanide + thiosulfate => thiocyanate + 2 H+ + sulfite  (cytosol)
   Genes: g0439
Subsystem: thiosulfate disproportionation IV (rhodanese)

1. propionyl-CoA synthetase;propanoate:CoA ligase (AMP-forming);propionate-CoA ligase, EC 6.2.1.17
   ATP + coenzyme A + propanoate => AMP + diphosphate + propanoyl-CoA  (cytosol)
   Genes: g3782 or g1128
Subsystem: 2-methylcitrate cycle II;L-isoleucine biosynthesis IV;2-methylcitrate cycle I;beta-alanine biosynthesis II

1. acyl-CoA thioesterase, EC 3.1.2.2
   Saturated-Fatty-Acyl-CoA + H2O => coenzyme A + CPD66-39 + H+  (cytosol)
   Genes: g0656
Subsystem: acyl-CoA hydrolysis

1. proline racemase, EC 5.1.1.4
   L-proline <=> D-proline  (cytosol)
   Genes: g0813
Subsystem: L-ornithine degradation II (Stickland reaction)

1. TMP diphosphorylase;thiamine-phosphate diphosphorylase;thiamine monophosphate pyrophosphorylase;thiamine phosphate synthase, EC 2.5.1.3
   4-amino-2-methyl-5-(diphosphooxymethyl)pyrimidine + H+ + 4-methyl-5-(2-phosphooxyethyl)thiazole => diphosphate + thiamine phosphate  (cytosol)
   Genes: g2152 or g1907
Subsystem: thiamine salvage IV (yeast);thiamine formation from pyrithiamine and oxythiamine (yeast);thiamine diphosphate biosynthesis IV (eukaryotes);thiamine salvage II

1. phosphodeoxyribomutase;alpha-D-ribose 1,5-phosphomutase, EC 5.4.2.7
   alpha-D-ribose-1-phosphate <=> ribose-5-phosphate  (cytosol)
   Genes: g2889
Subsystem: purine ribonucleosides degradation

1. tagatose-1,6-bisphosphate aldolase;D-tagatose-1,6-bisphosphate aldolase;D-tagatose-1,6-diphosphate aldolase, EC 4.1.2.40
   D-tagatofuranose 1,6-bisphosphate => glycerone phosphate + D-glyceraldehyde 3-phosphate  (cytosol)
   Genes: g1977
Subsystem: galactitol degradation;lactose and galactose degradation I;N-acetyl-D-galactosamine degradation;D-galactosamine and N-acetyl-D-galactosamine degradation

1. phosphonoacetaldehyde hydrolase, EC 3.11.1.1
   phosphonoacetaldehyde + H2O <=> acetaldehyde + H+ + phosphate  (cytosol)
   Genes: g1518
Subsystem: 2-aminoethylphosphonate degradation I

1. sulfate adenylyltransferase;ATP sulfurylase, EC 2.7.7.4
   ATP + H+ + sulfate <=> adenosine 5'-phosphosulfate + diphosphate  (cytosol)
   Genes: g0550 or g0469 or g0468 or g0551
Subsystem: dissimilatory sulfate reduction II (to thiosulfate);dissimilatory sulfate reduction I (to hydrogen sufide));assimilatory sulfate reduction III;assimilatory sulfate reduction II;sulfate activation for sulfonation;sulfite oxidation III

1. N-succinyldiaminopimelate-aminotransferase;N-succinyldiaminopimelate aminotransferase, EC 2.6.1.17
   2-oxoglutarate + N-succinyl-L,L-2,6-diaminopimelate <=> L-glutamate + N-succinyl-2-amino-6-ketopimelate  (cytosol)
   Genes: g2456 or g0040
Subsystem: L-lysine biosynthesis I

1. phosphotransbutyrylase, EC 2.3.1.19
   butanoyl-CoA + phosphate <=> butanoyl phosphate + coenzyme A  (cytosol)
   Genes: g0105
Subsystem: pyruvate fermentation to butanoate

1. CDP-diacylglycerol glycerol-3-phosphate 3-phosphatidyltransferase;phosphatidylglycerophosphate synthase;CDP-diacylglycerol--glycerol-3-phosphate 3-phosphatidyltransferase;phosphatidylglycerolphosphate synthase, EC 2.7.8.5
   CDP-DAG + sn-glycerol 3-phosphate => CMP + 1-(3-sn-phosphatidyl)-sn-glycerol 3-phosphate + H+  (cytosol)
   Genes: g3241
2. phosphatidylglycerophosphatase;phosphatidylglycerolphosphate phosphatase, EC 3.1.3.27
   1-(3-sn-phosphatidyl)-sn-glycerol 3-phosphate + H2O => L-1-PHOSPHATIDYL-GLYCEROL + phosphate  (cytosol)
   Genes: g0628
Subsystem: type I lipoteichoic acid biosynthesis (S. aureus);cardiolipin biosynthesis II;cardiolipin biosynthesis III;phosphatidylglycerol biosynthesis I (plastidic);phosphatidylglycerol biosynthesis II (non-plastidic);cardiolipin biosynthesis I

1. phospho-N-acetylmuramoyl-pentapeptide-transferase, EC 2.7.8.13
   UDP-N-acetyl-alpha-D-muramoyl-L-alanyl-gamma-D-glutamyl-meso-2,6-diaminopimeloyl-D-alanyl-D-alanine + di-trans,octa-cis-undecaprenyl phosphate => undecaprenyldiphospho-N-acetylmuramoyl-L-alanyl-gamma-D-glutamyl-meso-2,6-diaminopimeloyl-D-alanyl-D-alanine + UMP  (cytosol)
   Genes: g0358
2. N-acetylglucosaminyl transferase, EC 2.4.1.227
   undecaprenyldiphospho-N-acetylmuramoyl-L-alanyl-gamma-D-glutamyl-meso-2,6-diaminopimeloyl-D-alanyl-D-alanine + UDP-N-acetyl-alpha-D-glucosamine <=> ditrans,octacis-undecaprenyldiphospho-[(N-acetyl-beta-D-glucosaminyl)-(1,4)-]-N-acetyl-alpha-D-muramoyl-L-alanyl-gamma-D-glutamyl-meso-2,6-diaminopimeloyl-D-alanyl-D-alanine + H+ + UDP  (cytosol)
   Genes: g0355
Subsystem: peptidoglycan biosynthesis I (meso-diaminopimelate containing)

1. phosphoenolpyruvate carboxylase, EC 4.1.1.31
   hydrogencarbonate + phosphoenolpyruvate => oxaloacetate + phosphate  (cytosol)
   Genes: g0270
Subsystem: C4 photosynthetic carbon assimilation cycle, PEPCK type;C4 photosynthetic carbon assimilation cycle, NADP-ME type;C4 photosynthetic carbon assimilation cycle, NAD-ME type;formaldehyde assimilation I (serine pathway);gluconeogenesis II (Methanobacterium thermoautotrophicum);partial TCA cycle (obligate autotrophs);reductive TCA cycle I;ethylene biosynthesis V (engineered);Methanobacterium thermoautotrophicum biosynthetic metabolism;CO2 fixation into oxaloacetate (anaplerotic);L-glutamine biosynthesis III;mixed acid fermentation

1. pentachlorophenol hydroxylase, EC 1.14.13.50
   NADPH + oxygen + pentachlorophenol + H+ => chloride + 2,3,5,6-tetrachloro-1,4-benzoquinone + NADP+ + H2O  (cytosol)
   Genes: g1647
Subsystem: pentachlorophenol degradation

1. lyngbyatoxin A monooxygenase
   lyngbyatoxin A + NADPH + oxygen + H+ => lyngbyatoxin C + NADP+ + H2O  (cytosol)
   Genes: g2512
2. lyngbyatoxin A monooxygenase
   lyngbyatoxin A + NADPH + oxygen + H+ => lyngbyatoxin B + NADP+ + H2O  (cytosol)
   Genes: g2512
Subsystem: lyngbyatoxin biosynthesis

1. ornithine aminotransferase;ornithine delta-transaminase;ornithine delta-aminotransferase;ornithine-delta-aminotransferase, EC 2.6.1.13
   2-oxoglutarate + L-ornithine <=> L-glutamate + L-glutamate-5-semialdehyde  (cytosol)
   Genes: g0851
Subsystem: L-ornithine degradation II (Stickland reaction);L-Ndelta-acetylornithine biosynthesis;L-proline biosynthesis III;L-citrulline biosynthesis;L-ornithine biosynthesis II;L-arginine degradation I (arginase pathway);L-arginine degradation VI (arginase 2 pathway);L-proline biosynthesis II (from arginine)

1. sarcosine oxidase, EC 1.5.3.1
   oxygen + sarcosine + H2O => formaldehyde + glycine + hydrogen peroxide  (cytosol)
   Genes: g2362 or g2360 or g2363
Subsystem: glycine betaine degradation I;creatinine degradation I;creatinine degradation II

1. cis-vaccenate 11-methyltransferase
   S-Adenosyl-L-methionine + Vaccenoyl-Lipid => S-adenosyl-L-homocysteine + E-11-methyl-12-octadec-12-enoate-lipid + H+  (cytosol)
   Genes: g2081
2. (E)-11-methyl-12-octadec-12-enoate hydroxylase/cyclase
   an oxidized electron carrier + E-11-methyl-12-octadec-12-enoate-lipid + oxygen => A(H2) + H2O + a [glycerolipid]-10,13-epoxy-11-methyl-octadecadienoate  (cytosol)
   Genes: g2083
Subsystem: 10,13-epoxy-11-methyl-octadecadienoate biosynthesis

1. NMN amidohydrolase, EC 3.5.1.42
   beta-nicotinamide D-ribonucleotide + H2O => ammonium + beta-nicotinate D-ribonucleotide  (cytosol)
   Genes: g2696
Subsystem: NAD salvage pathway II (PNC IV cycle)

1. 2-oxo-6-methylthiohexanoate aminotransferase
   Amino-Acids-20 + 6-(methylsulfanyl)-2-oxohexanoate <=> 2-Oxo-carboxylates + L-dihomomethionine  (cytosol)
   Genes: g2530
Subsystem: aliphatic glucosinolate biosynthesis, side chain elongation cycle

1. caffealdehyde 2,3-ring cleavage dioxygenase
   caffealdehyde + oxygen => (2E,4Z,6E)-5-formyl-2-hydroxy-8-oxoocta-2,4,6-trienoate + H+  (cytosol)
   Genes: g2149
2. caffealdehyde 4,5-ring cleavage dioxygenase
   caffealdehyde + oxygen => (2E,4Z,5E)-2-hydroxy-7-oxo-(2-oxoethylidene)hepta-2,5-dienoate + H+  (cytosol)
   Genes: g2149
Subsystem: arabidopyrone biosynthesis

1. UDP-N-acetylglucosamine pyrophosphorylase;N-acetylglucosamine-1-phosphate uridylyltransferase;N-acetylglucosamine-1-phosphate uridyltransferase;UDP-N-acetylglucosamine diphosphorylase, EC 2.7.7.23
   N-acetyl-alpha-D-glucosamine 1-phosphate + H+ + UTP => diphosphate + UDP-N-acetyl-alpha-D-glucosamine  (cytosol)
   Genes: g1881
Subsystem: UDP-N-acetyl-D-glucosamine biosynthesis II;anhydromuropeptides recycling I;UDP-N-acetyl-D-galactosamine biosynthesis II;UDP-N-acetyl-D-glucosamine biosynthesis I

1. 8-amino-3,8-dideoxy-D-manno-octulosonate kinase, EC 2.7.1.166
   ATP + alpha-Kdo8N-(2rarr6)-lipid IVA => ADP + 4-O-phospho-alpha-Kdo8N-(2rarr6)-lipid IVA + H+  (cytosol)
   Genes: g1943
Subsystem: Kdo8N transfer to lipid IVA

1. myo-inositol 2-dehydrogenase, EC 1.1.1.18
   myo-inositol + NAD+ <=> scyllo-inosose + NADH + H+  (cytosol)
   Genes: g1514
Subsystem: streptomycin biosynthesis;myo-inositol degradation II;myo-, chiro- and scyllo-inositol degradation;myo-inositol degradation I

1. L-galactose-1-phosphate phosphatase;L-galactose 1-phosphate phosphatase, EC 3.1.3.93
   beta-L-galactose 1-phosphate + H2O => L-Galactose + phosphate  (cytosol)
   Genes: g0021
Subsystem: L-ascorbate biosynthesis I (L-galactose pathway)

1. succinyl-CoA:acetoacetate CoA-transferase, EC 2.8.3.5
   acetoacetate + succinyl-CoA <=> acetoacetyl-CoA + succinate  (cytosol)
   Genes: g3926 or g3925
Subsystem: ketolysis;TCA cycle VIII (helicobacter)

1. homocysteine S-methyltransferase;S-methylmethionine homocysteine methyltransferase;S-methyl-L-methionine:homocysteine S-methyltransferase;S-methylmethionine:homocysteine S-methyltransferase, EC 2.1.1.10
   S-methyl-L-methionine + L-homocysteine => 2 L-methionine + H+  (cytosol)
   Genes: g0769 or g0770
Subsystem: L-methionine salvage from L-homocysteine;S-methyl-L-methionine cycle

1. 3-methylglutaconyl-CoA hydratase;methylglutaconyl-CoA hydratase, mitochondrial, EC 4.2.1.18
   (S)-3-hydroxy-3-methylglutaryl-CoA <=> 3-methylglutaconyl-CoA + H2O  (cytosol)
   Genes: g0254
Subsystem: ferrichrome A biosynthesis;L-leucine degradation I

1. 2-(4-hydroxybenzyl)-malate synthase
   acetyl-CoA + 3-(4-hydroxyphenyl)pyruvate + H2O => coenzyme A + 2-(4-hydroxybenzyl)-malate + H+  (cytosol)
   Genes: g1012 or g0444
Subsystem: 3-hydroxy-L-homotyrosine biosynthesis

1. phosphomannose isomerase;mannose-6-phosphate isomerase, EC 5.3.1.8
   D-mannose-6-phosphate <=> beta-D-fructofuranose 6-phosphate  (cytosol)
   Genes: g2954
Subsystem: GDP-mannose biosynthesis;beta-(1,4)-mannan degradation;L-ascorbate biosynthesis I (L-galactose pathway);mannitol biosynthesis;1,5-anhydrofructose degradation;beta-1,4-D-mannosyl-N-acetyl-D-glucosamine degradation;D-mannose degradation;mannitol degradation II

1. bis(molybdenum cofactor) synthase
   molybdopterin + MoO2-molybdopterin cofactor + H+ => bis(molybdenum cofactor) + H2O  (cytosol)
   Genes: g1427
2. bis(molybdenum cofactor) guanylyltransferase, EC 2.7.7.77
   bis(molybdenum cofactor) + 2 GTP + 2 H+ => bis(guanylyl molybdopterin) cofactor + 2 diphosphate  (cytosol)
   Genes: g1427
Subsystem: bis(guanylyl molybdenum cofactor) biosynthesis

1. malate dehydrogenase;malate dehydrogenase (NAD-linked);malate dehydrogenase (NAD), EC 1.1.1.37
   (S)-malate + NAD+ <=> NADH + oxaloacetate + H+  (cytosol)
   Genes: g0610
Subsystem: C4 photosynthetic carbon assimilation cycle, NAD-ME type;TCA cycle V (2-oxoglutarate:ferredoxin oxidoreductase);formaldehyde assimilation I (serine pathway);methylaspartate cycle;gluconeogenesis I;superpathway of glyoxylate cycle and fatty acid degradation;TCA cycle II (plants and fungi);TCA cycle I (prokaryotic);TCA cycle III (animals);anaerobic energy metabolism (invertebrates, cytosol);partial TCA cycle (obligate autotrophs);TCA cycle IV (2-oxoglutarate decarboxylase);reductive TCA cycle II;incomplete reductive TCA cycle;reductive TCA cycle I;gluconeogenesis III;glyoxylate cycle;mixed acid fermentation;pyruvate fermentation to propanoate I;L-aspartate degradation II

1. lysine decarboxylase;L-lysine decarboxylase, EC 4.1.1.18
   L-lysine + H+ => cadaverine + CO2  (cytosol)
   Genes: g1670
Subsystem: L-lysine degradation X;L-lysine degradation I;bisucaberin biosynthesis;desferrioxamine E biosynthesis;desferrioxamine B biosynthesis;lupanine biosynthesis;aminopropylcadaverine biosynthesis

1. 5-carboxymethylaminomethyluridineuridine-[tRNA] synthase;5-carboxymethylaminomethyluridine-tRNA synthase
   an oxidized electron carrier + glycine + GTP + 5-10-Methylenetetrahydrofolate + H2O + a tRNA uridine34 => 7,8-dihydrofolate monoglutamate + A(H2) + GDP + 2 H+ + phosphate + 5-carbo-me-ami-me-ur-34-tRNALeu  (cytosol)
   Genes: g1898
Subsystem: tRNA-uridine 2-thiolation (yeast mitochondria)

1. 5,10-methylenetetrahydrofolate reductase;methylene tetrahydrofolate reductase
   5-10-Methylenetetrahydrofolate + NADH + H+ => 5-Methyltetrahydrofolate + NAD+  (cytosol)
   Genes: g1988 or g2505
Subsystem: N10-formyl-tetrahydrofolate biosynthesis;reductive acetyl coenzyme A pathway I (homoacetogenic bacteria);folate transformations I;folate transformations II

1. methenyltetrahydrofolate synthetase;5-formyltetrahydrofolate cycloligase;5,10-methenyltetrahydrofolate synthetase;5-formyltetrahydrofolate cyclo-ligase
   5-Formyltetrahydrofolate + ATP => 5-10-Methenyltetrahydrofolate + ADP + phosphate  (cytosol)
   Genes: g1951
Subsystem: N10-formyl-tetrahydrofolate biosynthesis;folate transformations I;folate transformations II

1. dihydrofolate reductase
   7,8-dihydrofolate monoglutamate + NADPH + H+ => NADP+ + Tetrahydrofolate  (cytosol)
   Genes: g0597
Subsystem: N10-formyl-tetrahydrofolate biosynthesis;tetrahydrofolate biosynthesis;folate transformations II

1. cob(I)alamin-dependent methionine synthase
   5-Methyltetrahydrofolate + L-homocysteine => L-methionine + Tetrahydrofolate  (cytosol)
   Genes: g3853
Subsystem: L-methionine biosynthesis IV (archaea);L-methionine biosynthesis I;L-methionine biosynthesis III;N10-formyl-tetrahydrofolate biosynthesis;folate transformations I;folate transformations II;L-methionine salvage from L-homocysteine

1. dimethylsulfoniopropionate demethylase
   dimethylsulfoniopropanoate + Tetrahydrofolate => 5-Methyltetrahydrofolate + 3-(methylsulfanyl)propanoate + H+  (cytosol)
   Genes: g2503
Subsystem: dimethylsulfoniopropanoate degradation III (demethylation)

1. gcv system;glycine decarboxylase;glycine cleavage complex
   glycine + NAD+ + Tetrahydrofolate <=> ammonium + CO2 + 5-10-Methylenetetrahydrofolate + NADH  (cytosol)
   Genes: g3930 or g3933
Subsystem: photorespiration;N10-formyl-tetrahydrofolate biosynthesis;folate transformations I;folate transformations II

1. 3-methyl-2-oxobutanoate hydroxymethyltransferase;ketopantoate hydroxymethyltransferase
   3-methyl-2-oxobutanoate + 5-10-Methylenetetrahydrofolate + H2O <=> 2-dehydropantoate + Tetrahydrofolate  (cytosol)
   Genes: g2302
Subsystem: phosphopantothenate biosynthesis I

1. lipoyl synthase, EC 2.8.1.8
   Fe4S4-Cluster-Protein + Octanoylated-domains + 6 H+ + 2 Reduced-ferredoxins + 2 S-Adenosyl-L-methionine => 2 5'-deoxyadenosine + (R)-N(6)-dihydrolipoyl-L-lysine residue + 4 Fe2+ + 2 hydrogen sulfide + Iron-Sulfur-Cluster-Scaffold-Proteins + 2 L-methionine + 2 Oxidized-ferredoxins  (cytosol)
   Genes: g3568
Subsystem: lipoate biosynthesis and incorporation I;lipoate biosynthesis and incorporation III (Bacillus);lipoate biosynthesis and incorporation II

1. Glucose transport via diffusion (extracellular to periplasm)
   D-Glucose [extracellular space] => D-Glucose [cytosol]
Subsystem: Transport, Outer Membrane